One subsystem of S39_minglc_871_04-11-2021 (andreas-wagner-uzh/community-assembly-2022), a genome-scale metabolic model of an organism or community that the file does not name: 4 reactions.
The model file names no subsystems; reactions are grouped by the subsystem or pathway that their identifiers have in BiGG, VMH, KEGG or MetaCyc, so a group may be only a fragment of its pathway.

1. leucocyanidin,2-oxoglutarate:oxygen oxidoreductase
   O2 + 2-Oxoglutarate + cis-3,4-Leucopelargonidin -> H2O + CO2 + Succinate + Aromadendrin  (cytosol)

2. leucocyanidin,2-oxoglutarate:oxygen oxidoreductase
   O2 + 2-Oxoglutarate + Resivit -> H2O + CO2 + Succinate + Taxifolin  (cytosol)

3. flavonoid,NADPH:oxygen oxidoreductase (3'-hydroxylating)
   NADPH + O2 + H+ + Naringenin -> H2O + NADP + Eriodictyol  (cytosol)

4. rxn07781
   Eriodictyol chalcone -> Eriodictyol  (cytosol)

Subsystem: Flavonoid biosynthesis